Ubiquinone synthesis in Homo sapiens
Subsystem of blankName (saracardoso/Metabolic_Models), a genome-scale metabolic model of Homo sapiens. It holds 10 reactions and 3 genes.

reaction | equation | compartment | EC | gene rule | PMID
MAR00040: 3- (4-Hydroxyphenyl-)Lactate Formation | 4-hydroxyphenylpyruvate + H+ + NADH → NAD+ + 4-hydroxyphenyllactate | mitochondria | - | - | 11583838, 12232327
MAR01724: 4-Hydroxycinnamate Formation | 4-hydroxyphenyllactate → H2O + 4-coumarate | mitochondria | - | - | 11583838, 12232327
MAR00135: P-Coumaroyl Coenzyme A Formation | ATP + CoA + 4-coumarate → AMP + PPi + 4-coumaroyl-CoA | mitochondria | 6.2.1.12 | - | 11583838, 12232327
MAR00047: 4-Hydroxybenzoyl Coenzyme A Formation | CoA + H2O + NAD+ + 4-coumaroyl-CoA → acetyl-CoA + H+ + NADH + 4-hydroxybenzoyl-CoA | mitochondria | - | - | 11583838, 12232327
MAR00048: 4-Hydroxybenzoate Formation | H2O + 4-hydroxybenzoyl-CoA → 4-hydroxybenzoate + CoA + H+ | mitochondria | - | - | 11583838, 12232327
MAR00041: Hydroxylation of 3-Decaprenyl-4-Hydroxybenzoate (NADH) | 3-decaprenyl-4-hydroxybenzoate + H+ + NADH + O2 → 3,4-dihydroxy-5-all-trans-decaprenylbenzoate + H2O + NAD+ | mitochondria | - | - | 11051212 Closed in the default model.
MAR00133: Ubiquinone Biosynthesis Monooxgenase Coq6 | 2-methoxy-6-(all-trans-decaprenyl)phenol + O2 → H2O + 2-Decaprenyl-6-Methoxy-1,4-Benzoquinone | mitochondria | - | COQ6 | 11051212, 1965190, 7380842
MAR00132: Ubiquinone Biosynthesis Methyltransferase Coq5 | SAM + 2-Decaprenyl-6-Methoxy-1,4-Benzoquinone → H+ + SAH + 2-Decaprenyl-6-Methoxy-3-Methyl-1,4-Benzoquinone | mitochondria | - | - | 10777520, 1965190, 7380842
MAR00134: Ubiquinone Biosynthesis Coq7 | H+ + NADPH + O2 + 2-Decaprenyl-6-Methoxy-3-Methyl-1,4-Benzoquinone → H2O + NADP+ + 2-Decaprenyl-5-Hydroxy-6-Methoxy-3-Methyl-1,4-Benzoquinone | mitochondria | 3.1.1.1 | COQ7 | 11051212, 1965190, 7380842
MAR00131: Methyltransferase Coq3 | SAM + 2-Decaprenyl-5-Hydroxy-6-Methoxy-3-Methyl-1,4-Benzoquinone → H+ + SAH + ubiquinone | mitochondria | - | COQ3 | 10777520, 11051212, 1965190, 7380842

Genes: COQ3, COQ6, COQ7